# Butanoate metabolism - Curtobacterium sp. 458
KEGG pathway curb00650
Organism: Curtobacterium sp. 458 (Prokaryotes > Bacteria > Actinomycetota > Curtobacterium)
The steps and any description are KEGG's general ones. This genome's genes are matched to them by orthology.
Only part of this genome's gene assignments is listed here.
Class: Metabolism > Carbohydrate metabolism

Reactions
* 4-Aminobutanoate <=> Succinate semialdehyde. 4-Aminobutanoate + 2-Oxoglutarate <=> Succinate semialdehyde + L-Glutamate (R01648, EC 2.6.1.19). Catalysed by 4-aminobutyrate aminotransferase / (S)-3-amino-2-methylpropionate transaminase / 5-aminovalerate transaminase: gabT (QPJ90_04880).
* Pyruvate => (S)-2-Acetolactate. (S)-2-Acetolactate + CO2 <=> 2 Pyruvate (R00226, EC 2.2.1.6). Catalysed by acetolactate synthase I/III small subunit: ilvN (QPJ90_11740).
